# Biosynthesis of amino acids - Flammeovirga yaeyamensis
KEGG pathway fya01230
Organism: Flammeovirga yaeyamensis (Prokaryotes > Bacteria > Bacteroidota > Flammeovirga)
Genes are placed on KEGG's reference pathway by orthology. The organism may not use every step.
Class: Pathway map

This map presents a modular architecture of the biosynthesis pathways of twenty amino acids, which may be viewed as consisting of the core part and its extensions. The core part is the KEGG module for conversion of three-carbon compounds from glyceraldehyde-3P to pyruvate, together with the pathways around serine and glycine. This KEGG module is the most conserved one in the KEGG MODULE database and is found in almost all the completely sequenced genomes. The extensions are the pathways containing the reaction modules RM001, RM033, RM032, and RM002 for biosynthesis of branched-chain amino acids (left) and basic amino acids (bottom), and the pathways for biosynthesis of histidine and aromatic amino acids (top right). It is interesting to note that the so-called essential amino acids that cannot be synthesized in human and other organisms generally appear in these extensions. Furthermore, the bottom extension of basic amino acids appears to be most divergent containing multiple pathways for lysine biosynthesis and multiple gene sets for arginine biosynthesis.

## Valine/isoleucine biosynthesis, pyruvate => valine / 2-oxobutanoate => isoleucine (module M00019, complete in this genome)
1) Pyruvate => (S)-2-Acetolactate. (S)-2-Acetolactate + CO2 <=> 2 Pyruvate (R00226, EC 2.2.1.6). Catalysed by acetolactate synthase I/II/III large subunit: ilvB (KMW28_15780); acetolactate synthase I/III small subunit: ilvN (KMW28_15775).
2) (S)-2-Acetolactate <=> 3-Hydroxy-3-methyl-2-oxobutanoic acid (R05071, EC 1.1.1.86). Catalysed by ketol-acid reductoisomerase: ilvC (KMW28_09395).
3) 3-Hydroxy-3-methyl-2-oxobutanoic acid => (R)-2,3-Dihydroxy-3-methylbutanoate. (R)-2,3-Dihydroxy-3-methylbutanoate + NADP+ <=> 3-Hydroxy-3-methyl-2-oxobutanoic acid + NADPH + H+ (R04440, EC 1.1.1.86). Catalysed by ketol-acid reductoisomerase: ilvC.
Alternative to steps 2-3: (S)-2-Acetolactate => (R)-2,3-Dihydroxy-3-methylbutanoate. (R)-2,3-Dihydroxy-3-methylbutanoate + NADP+ <=> (S)-2-Acetolactate + NADPH + H+ (R04439, EC 1.1.1.86). Catalysed by ketol-acid reductoisomerase: ilvC.
4) (R)-2,3-Dihydroxy-3-methylbutanoate => 3-Methyl-2-oxobutanoic acid. (R)-2,3-Dihydroxy-3-methylbutanoate <=> 3-Methyl-2-oxobutanoic acid + H2O (R04441, EC 4.2.1.9). Catalysed by dihydroxy-acid dehydratase: ilvD (KMW28_15785).
5) 3-Methyl-2-oxobutanoic acid <=> L-Valine. L-Valine + 2-Oxoglutarate <=> 3-Methyl-2-oxobutanoic acid + L-Glutamate (R01214, EC 2.6.1.42). Catalysed by branched-chain amino acid aminotransferase: KMW28_06990, ilvE (KMW28_15790), KMW28_17760.
6) New starting compound: 2-Oxobutanoate => (S)-2-Aceto-2-hydroxybutanoate. Pyruvate + 2-Oxobutanoate <=> (S)-2-Aceto-2-hydroxybutanoate + CO2 (R08648, EC 2.2.1.6). Catalysed by acetolactate synthase I/II/III large subunit: ilvB; acetolactate synthase I/III small subunit: ilvN.
7) (S)-2-Aceto-2-hydroxybutanoate <=> (R)-3-Hydroxy-3-methyl-2-oxopentanoate (R05069, EC 1.1.1.86). Catalysed by ketol-acid reductoisomerase: ilvC.
8) (R)-3-Hydroxy-3-methyl-2-oxopentanoate => (R)-2,3-Dihydroxy-3-methylpentanoate. (R)-2,3-Dihydroxy-3-methylpentanoate + NADP+ <=> (R)-3-Hydroxy-3-methyl-2-oxopentanoate + NADPH + H+ (R05068, EC 1.1.1.86). Catalysed by ketol-acid reductoisomerase: ilvC.
9) (R)-2,3-Dihydroxy-3-methylpentanoate => (S)-3-Methyl-2-oxopentanoic acid. (R)-2,3-Dihydroxy-3-methylpentanoate <=> (S)-3-Methyl-2-oxopentanoic acid + H2O (R05070, EC 4.2.1.9). Catalysed by dihydroxy-acid dehydratase: ilvD.
10) (S)-3-Methyl-2-oxopentanoic acid <=> L-Isoleucine. L-Isoleucine + 2-Oxoglutarate <=> (S)-3-Methyl-2-oxopentanoic acid + L-Glutamate (R02199, EC 2.6.1.42). Catalysed by branched-chain amino acid aminotransferase: KMW28_06990, ilvE, KMW28_17760.

## Histidine biosynthesis, PRPP => histidine (module M00026, complete in this genome)
1) 5-Phospho-alpha-D-ribose 1-diphosphate => 1-(5-Phospho-D-ribosyl)-ATP. 1-(5-Phospho-D-ribosyl)-ATP + Diphosphate <=> ATP + 5-Phospho-alpha-D-ribose 1-diphosphate (R01071, EC 2.4.2.17). Catalysed by ATP phosphoribosyltransferase: KMW28_09585.
2) 1-(5-Phospho-D-ribosyl)-ATP => Phosphoribosyl-AMP. 1-(5-Phospho-D-ribosyl)-ATP + H2O <=> Phosphoribosyl-AMP + Diphosphate (R04035, EC 3.6.1.31). Catalysed by phosphoribosyl-AMP cyclohydrolase / phosphoribosyl-ATP pyrophosphohydrolase: hisI (KMW28_17450).
3) Phosphoribosyl-AMP => 5-(5-Phospho-D-ribosylaminoformimino)-1-(5-phosphoribosyl)-imidazole-4-carboxamide. Phosphoribosyl-AMP + H2O <=> 5-(5-Phospho-D-ribosylaminoformimino)-1-(5-phosphoribosyl)-imidazole-4-carboxamide (R04037, EC 3.5.4.19). Catalysed by phosphoribosyl-AMP cyclohydrolase: KMW28_11980; phosphoribosyl-AMP cyclohydrolase / phosphoribosyl-ATP pyrophosphohydrolase: hisI.
4) 5-(5-Phospho-D-ribosylaminoformimino)-1-(5-phosphoribosyl)-imidazole-4-carboxamide <=> N-(5'-Phospho-D-1'-ribulosylformimino)-5-amino-1-(5''-phospho-D-ribosyl)-4-imidazolecarboxamide (R04640, EC 5.3.1.16). Catalysed by phosphoribosylformimino-5-aminoimidazole carboxamide ribotide isomerase: hisA (KMW28_06950).
5) N-(5'-Phospho-D-1'-ribulosylformimino)-5-amino-1-(5''-phospho-D-ribosyl)-4-imidazolecarboxamide => D-erythro-1-(Imidazol-4-yl)glycerol 3-phosphate. N-(5'-Phospho-D-1'-ribulosylformimino)-5-amino-1-(5''-phospho-D-ribosyl)-4-imidazolecarboxamide + L-Glutamine <=> D-erythro-1-(Imidazol-4-yl)glycerol 3-phosphate + 1-(5'-Phosphoribosyl)-5-amino-4-imidazolecarboxamide + L-Glutamate (R04558, EC 4.3.2.10). Catalysed by imidazole glycerol-phosphate synthase subunit HisF: hisF (KMW28_07875); imidazole glycerol-phosphate synthase subunit HisH: hisH (KMW28_06955).
6) D-erythro-1-(Imidazol-4-yl)glycerol 3-phosphate => 3-(Imidazol-4-yl)-2-oxopropyl phosphate. D-erythro-1-(Imidazol-4-yl)glycerol 3-phosphate <=> 3-(Imidazol-4-yl)-2-oxopropyl phosphate + H2O (R03457, EC 4.2.1.19). Catalysed by imidazoleglycerol-phosphate dehydratase / histidinol-phosphatase: hisB (KMW28_19850).
7) 3-(Imidazol-4-yl)-2-oxopropyl phosphate => L-Histidinol phosphate. L-Histidinol phosphate + 2-Oxoglutarate <=> 3-(Imidazol-4-yl)-2-oxopropyl phosphate + L-Glutamate (R03243, EC 2.6.1.9). Catalysed by histidinol-phosphate aminotransferase: hisC (KMW28_06985).
8) L-Histidinol phosphate => L-Histidinol. L-Histidinol phosphate + H2O <=> L-Histidinol + Orthophosphate (R03013, EC 3.1.3.15). Catalysed by imidazoleglycerol-phosphate dehydratase / histidinol-phosphatase: hisB; histidinol-phosphatase (PHP family): KMW28_06880.
9) L-Histidinol => L-Histidinal. L-Histidinol + NAD+ <=> L-Histidinal + NADH + H+ (R03012, EC 1.1.1.23). Catalysed by histidinol dehydrogenase: hisD (KMW28_09580).
10) L-Histidinal => L-Histidine. L-Histidinal + H2O + NAD+ <=> L-Histidine + NADH + H+ (R01163, EC 1.1.1.23). Catalysed by histidinol dehydrogenase: hisD.

## Tryptophan biosynthesis, chorismate => tryptophan (module M00023, complete in this genome)
1) Chorismate => Anthranilate. Chorismate + Ammonia <=> Anthranilate + Pyruvate + H2O (R00985, EC 4.1.3.27). Catalysed by anthranilate synthase component I: KMW28_18865; anthranilate synthase component II: KMW28_15040, KMW28_18860. Alternatively: Chorismate + L-Glutamine <=> Anthranilate + Pyruvate + L-Glutamate (R00986, EC 4.1.3.27). Catalysed by anthranilate synthase component I: KMW28_18865; anthranilate synthase component II: KMW28_15040, KMW28_18860.
2) Anthranilate => N-(5-Phospho-D-ribosyl)anthranilate. N-(5-Phospho-D-ribosyl)anthranilate + Diphosphate <=> Anthranilate + 5-Phospho-alpha-D-ribose 1-diphosphate (R01073, EC 2.4.2.18). Catalysed by anthranilate phosphoribosyltransferase: trpD (KMW28_18855).
3) N-(5-Phospho-D-ribosyl)anthranilate <=> 1-(2-Carboxyphenylamino)-1-deoxy-D-ribulose 5-phosphate (R03509, EC 5.3.1.24). Catalysed by phosphoribosylanthranilate isomerase: KMW28_06155, KMW28_18835.
4) 1-(2-Carboxyphenylamino)-1-deoxy-D-ribulose 5-phosphate => Indoleglycerol phosphate. 1-(2-Carboxyphenylamino)-1-deoxy-D-ribulose 5-phosphate <=> Indoleglycerol phosphate + CO2 + H2O (R03508, EC 4.1.1.48). Catalysed by indole-3-glycerol phosphate synthase: trpC (KMW28_18850).
5) Indoleglycerol phosphate => L-Tryptophan. L-Serine + Indoleglycerol phosphate <=> L-Tryptophan + D-Glyceraldehyde 3-phosphate + H2O (R02722, EC 4.2.1.20). Catalysed by tryptophan synthase alpha chain: KMW28_03165; tryptophan synthase beta chain: trpB (KMW28_18830).

## Glycolysis, core module involving three-carbon compounds (module M00002, complete in this genome)
1) Glycerone phosphate <=> D-Glyceraldehyde 3-phosphate. D-Glyceraldehyde 3-phosphate <=> Glycerone phosphate (R01015, EC 5.3.1.1). Catalysed by triosephosphate isomerase (TIM): tpiA (KMW28_20040).
2) D-Glyceraldehyde 3-phosphate <=> 3-Phospho-D-glyceroyl phosphate. D-Glyceraldehyde 3-phosphate + Orthophosphate + NAD+ <=> 3-Phospho-D-glyceroyl phosphate + NADH + H+ (R01061, EC 1.2.1.12). Catalysed by glyceraldehyde 3-phosphate dehydrogenase (phosphorylating): gap (KMW28_12260).
3) 3-Phospho-D-glyceroyl phosphate <=> 3-Phospho-D-glycerate. ATP + 3-Phospho-D-glycerate <=> ADP + 3-Phospho-D-glyceroyl phosphate (R01512, EC 2.7.2.3). Catalysed by phosphoglycerate kinase: KMW28_05310.
4) 3-Phospho-D-glycerate <=> 2-Phospho-D-glycerate. 2-Phospho-D-glycerate <=> 3-Phospho-D-glycerate (R01518, EC 5.4.2.12). Catalysed by 2,3-bisphosphoglycerate-independent phosphoglycerate mutase: gpmI (KMW28_18505).
5) 2-Phospho-D-glycerate <=> Phosphoenolpyruvate. 2-Phospho-D-glycerate <=> Phosphoenolpyruvate + H2O (R00658, EC 4.2.1.11). Catalysed by enolase 1/2/3: eno (KMW28_04370), eno (KMW28_09040), eno (KMW28_09630).
6) Phosphoenolpyruvate => Pyruvate. ATP + Pyruvate <=> ADP + Phosphoenolpyruvate (R00200, EC 2.7.1.40). Catalysed by pyruvate kinase: pyk (KMW28_10710).

## Threonine biosynthesis, aspartate => homoserine => threonine (module M00018, complete in this genome)
1) L-Aspartate => 4-Phospho-L-aspartate. ATP + L-Aspartate <=> ADP + 4-Phospho-L-aspartate (R00480, EC 2.7.2.4). Catalysed by aspartate kinase: KMW28_09710, KMW28_09810; bifunctional aspartokinase / homoserine dehydrogenase 1: thrA (KMW28_20175).
2) 4-Phospho-L-aspartate => L-Aspartate 4-semialdehyde. L-Aspartate 4-semialdehyde + Orthophosphate + NADP+ <=> 4-Phospho-L-aspartate + NADPH + H+ (R02291, EC 1.2.1.11). Catalysed by aspartate-semialdehyde dehydrogenase: KMW28_03090.
3) L-Aspartate 4-semialdehyde => L-Homoserine. L-Homoserine + NAD+ <=> L-Aspartate 4-semialdehyde + NADH + H+ (R01773, EC 1.1.1.3). Catalysed by bifunctional aspartokinase / homoserine dehydrogenase 1: thrA. Alternatively: L-Homoserine + NADP+ <=> L-Aspartate 4-semialdehyde + NADPH + H+ (R01775, EC 1.1.1.3). Catalysed by bifunctional aspartokinase / homoserine dehydrogenase 1: thrA.
4) L-Homoserine => O-Phospho-L-homoserine. ATP + L-Homoserine <=> ADP + O-Phospho-L-homoserine (R01771, EC 2.7.1.39). Catalysed by homoserine kinase: KMW28_20170.
5) O-Phospho-L-homoserine => L-Threonine. O-Phospho-L-homoserine + H2O <=> L-Threonine + Orthophosphate (R01466, EC 4.2.3.1). Catalysed by threonine synthase: thrC (KMW28_18770).

## Pentose phosphate pathway, non-oxidative phase, fructose-6P => ribose-5P (module M00007, complete in this genome)
1) D-Fructose 6-phosphate + D-Glyceraldehyde 3-phosphate <=> D-Erythrose 4-phosphate + D-Xylulose 5-phosphate (R01067, EC 2.2.1.1). Catalysed by transketolase: KMW28_07040, KMW28_11395, KMW28_19020.
2) D-Erythrose 4-phosphate + D-Fructose 6-phosphate <=> Sedoheptulose 7-phosphate + D-Glyceraldehyde 3-phosphate. Sedoheptulose 7-phosphate + D-Glyceraldehyde 3-phosphate <=> D-Erythrose 4-phosphate + D-Fructose 6-phosphate (R08575, EC 2.2.1.2). Catalysed by transaldolase: fsa (KMW28_10420), KMW28_16665, fsa (KMW28_19025).
3) Sedoheptulose 7-phosphate + D-Glyceraldehyde 3-phosphate <=> D-Ribose 5-phosphate + D-Xylulose 5-phosphate (R01641, EC 2.2.1.1). Catalysed by transketolase: KMW28_07040, KMW28_11395, KMW28_19020.
4) D-Xylulose 5-phosphate <=> D-Ribulose 5-phosphate. D-Ribulose 5-phosphate <=> D-Xylulose 5-phosphate (R01529, EC 5.1.3.1). Catalysed by ribulose-phosphate 3-epimerase: KMW28_09705.
5) D-Ribulose 5-phosphate <=> D-Ribose 5-phosphate. D-Ribose 5-phosphate <=> D-Ribulose 5-phosphate (R01056, EC 5.3.1.6). Catalysed by ribose 5-phosphate isomerase B: rpiB (KMW28_18055).

## Citrate cycle, first carbon oxidation, oxaloacetate => 2-oxoglutarate (module M00010, complete in this genome)
1) Oxaloacetate + Acetyl-CoA => Citrate. Citrate + CoA <=> Acetyl-CoA + H2O + Oxaloacetate (R00351, EC 2.3.3.1). Catalysed by citrate synthase: KMW28_10450.
2) Citrate => Isocitrate. Citrate <=> cis-Aconitate + H2O (R01325, EC 4.2.1.3). Catalysed by aconitate hydratase 2 / 2-methylisocitrate dehydratase: KMW28_26550. Then: Isocitrate <=> cis-Aconitate + H2O (R01900, EC 4.2.1.3). Catalysed by aconitate hydratase 2 / 2-methylisocitrate dehydratase: KMW28_26550. Alternatively: Citrate <=> Isocitrate (R01324, EC 4.2.1.3). Catalysed by aconitate hydratase 2 / 2-methylisocitrate dehydratase: KMW28_26550.
3) Isocitrate => 2-Oxoglutarate. Isocitrate + NADP+ <=> Oxalosuccinate + NADPH + H+ (R01899, EC 1.1.1.42). Catalysed by isocitrate dehydrogenase: KMW28_15415. Then: Oxalosuccinate <=> 2-Oxoglutarate + CO2 (R00268, EC 1.1.1.42). Catalysed by isocitrate dehydrogenase: KMW28_15415. Alternatively: Isocitrate + NADP+ <=> 2-Oxoglutarate + CO2 + NADPH + H+ (R00267, EC 1.1.1.42). Catalysed by isocitrate dehydrogenase: KMW28_15415.

## Proline biosynthesis, glutamate => proline (module M00015, complete in this genome)
1) L-Glutamate => L-Glutamyl 5-phosphate. ATP + L-Glutamate <=> ADP + L-Glutamyl 5-phosphate (R00239, EC 2.7.2.11). Catalysed by glutamate 5-kinase: proB (KMW28_26510).
2) L-Glutamyl 5-phosphate => L-Glutamate 5-semialdehyde. L-Glutamate 5-semialdehyde + Orthophosphate + NADP+ <=> L-Glutamyl 5-phosphate + NADPH + H+ (R03313, EC 1.2.1.41). Catalysed by glutamate-5-semialdehyde dehydrogenase: KMW28_26505.
3) L-Glutamate 5-semialdehyde => (S)-1-Pyrroline-5-carboxylate. L-Glutamate 5-semialdehyde <=> (S)-1-Pyrroline-5-carboxylate + H2O (R03314). Non-enzymatic.
4) (S)-1-Pyrroline-5-carboxylate => L-Proline. L-Proline + NADP+ <=> (S)-1-Pyrroline-5-carboxylate + NADPH + H+ (R01251, EC 1.5.1.2). Catalysed by pyrroline-5-carboxylate reductase: proC (KMW28_19670).

## Cysteine biosynthesis, serine => cysteine (module M00021, complete in this genome)
1) L-Serine => O-Acetyl-L-serine. L-Serine + Acetyl-CoA <=> O-Acetyl-L-serine + CoA (R00586, EC 2.3.1.30). Catalysed by serine O-acetyltransferase: KMW28_06275.
2) O-Acetyl-L-serine + Hydrogen sulfide => L-Cysteine. O-Acetyl-L-serine + Hydrogen sulfide <=> L-Cysteine + Acetate (R00897, EC 2.5.1.47). Catalysed by cysteine synthase: cysK (KMW28_20105).

## Lysine biosynthesis, succinyl-DAP pathway, aspartate => lysine (module M00016, partly present)
1) L-Aspartate => 4-Phospho-L-aspartate. Reaction R00480 (KMW28_09710, KMW28_09810, thrA), as in step 1 of module M00018.
2) 4-Phospho-L-aspartate => L-Aspartate 4-semialdehyde. Reaction R02291 (KMW28_03090), as in step 2 of module M00018.
3) L-Aspartate 4-semialdehyde => (2S,4S)-4-Hydroxy-2,3,4,5-tetrahydrodipicolinate. L-Aspartate 4-semialdehyde + Pyruvate <=> (2S,4S)-4-Hydroxy-2,3,4,5-tetrahydrodipicolinate + H2O (R10147, EC 4.3.3.7). Catalysed by 4-hydroxy-tetrahydrodipicolinate synthase: dapA (KMW28_11585).
4) (2S,4S)-4-Hydroxy-2,3,4,5-tetrahydrodipicolinate => 2,3,4,5-Tetrahydrodipicolinate. 2,3,4,5-Tetrahydrodipicolinate + NAD+ + H2O <=> (2S,4S)-4-Hydroxy-2,3,4,5-tetrahydrodipicolinate + NADH + H+ (R04198, EC 1.17.1.8). Catalysed by 4-hydroxy-tetrahydrodipicolinate reductase: dapB (KMW28_15815). Alternatively: 2,3,4,5-Tetrahydrodipicolinate + NADP+ + H2O <=> (2S,4S)-4-Hydroxy-2,3,4,5-tetrahydrodipicolinate + NADPH + H+ (R04199, EC 1.17.1.8). Catalysed by 4-hydroxy-tetrahydrodipicolinate reductase: dapB.
5) 2,3,4,5-Tetrahydrodipicolinate => N-Succinyl-2-L-amino-6-oxoheptanedioate. Succinyl-CoA + 2,3,4,5-Tetrahydrodipicolinate + H2O <=> CoA + N-Succinyl-2-L-amino-6-oxoheptanedioate (R04365, EC 2.3.1.117). Catalysed by 2,3,4,5-tetrahydropyridine-2,6-dicarboxylate N-succinyltransferase: KMW28_08065.
6) N-Succinyl-2-L-amino-6-oxoheptanedioate => N-Succinyl-LL-2,6-diaminoheptanedioate. N-Succinyl-LL-2,6-diaminoheptanedioate + 2-Oxoglutarate <=> N-Succinyl-2-L-amino-6-oxoheptanedioate + L-Glutamate (R04475, EC 2.6.1.17). Catalysed by acetylornithine/N-succinyldiaminopimelate aminotransferase: KMW28_05890.
7) N-Succinyl-LL-2,6-diaminoheptanedioate => LL-2,6-Diaminoheptanedioate. Reaction R02734. No gene is listed for this step.
8) LL-2,6-Diaminoheptanedioate <=> meso-2,6-Diaminoheptanedioate (R02735, EC 5.1.1.7). Catalysed by diaminopimelate epimerase: dapF (KMW28_03160).
9) meso-2,6-Diaminoheptanedioate => L-Lysine. meso-2,6-Diaminoheptanedioate <=> L-Lysine + CO2 (R00451, EC 4.1.1.20). Catalysed by diaminopimelate decarboxylase: KMW28_03850, lysA (KMW28_12075).

## Methionine biosynthesis, aspartate => homoserine => methionine (module M00017, partly present)
1) L-Aspartate => 4-Phospho-L-aspartate. Reaction R00480 (KMW28_09710, KMW28_09810, thrA), as in step 1 of module M00018.
2) 4-Phospho-L-aspartate => L-Aspartate 4-semialdehyde. Reaction R02291 (KMW28_03090), as in step 2 of module M00018.
3) L-Aspartate 4-semialdehyde => L-Homoserine. Reaction R01773 (thrA), as in step 3 of module M00018. Alternatively: Reaction R01775 (thrA), as in step 3 of module M00018.
4) L-Homoserine => O-Succinyl-L-homoserine. Succinyl-CoA + L-Homoserine <=> CoA + O-Succinyl-L-homoserine (R01777, EC 2.3.1.46). Catalysed by homoserine O-acetyltransferase/O-succinyltransferase: metX (KMW28_07815).
5) O-Succinyl-L-homoserine => L-Cystathionine. Reaction R03260. No gene is listed for this step.
6) From the product of step 3: L-Homoserine => O-Phospho-L-homoserine. Reaction R01771 (KMW28_20170), as in step 4 of module M00018.
7) O-Phospho-L-homoserine => L-Cystathionine. Reaction R13363. No gene is listed for this step.
8) L-Cystathionine => L-Homocysteine. L-Cystathionine + H2O <=> L-Homocysteine + Ammonia + Pyruvate (R01286, EC 4.4.1.13). Catalysed by cysteine-S-conjugate beta-lyase: KMW28_19545; cysteine-S-conjugate beta-lyase: KMW28_13620.
9) L-Homocysteine => L-Methionine. 5-Methyltetrahydrofolate + L-Homocysteine <=> Tetrahydrofolate + L-Methionine (R00946, EC 2.1.1.13). Catalysed by 5-methyltetrahydrofolate--homocysteine methyltransferase: metH (KMW28_12495). Alternatively: 5-Methyltetrahydropteroyltri-L-glutamate + L-Homocysteine <=> Tetrahydropteroyltri-L-glutamate + L-Methionine (R04405, EC 2.1.1.14). Catalysed by 5-methyltetrahydropteroyltriglutamate--homocysteine methyltransferase: metE (KMW28_04950).

## Arginine biosynthesis, glutamate => acetylcitrulline => arginine (module M00845, partly present)
1) L-Glutamate => N-Acetyl-L-glutamate. Reaction R00259. No gene is listed for this step.
2) N-Acetyl-L-glutamate => N-Acetyl-L-glutamate 5-phosphate. ATP + N-Acetyl-L-glutamate <=> ADP + N-Acetyl-L-glutamate 5-phosphate (R02649, EC 2.7.2.8). Catalysed by acetylglutamate kinase: argB (KMW28_05900).
3) N-Acetyl-L-glutamate 5-phosphate => N-Acetyl-L-glutamate 5-semialdehyde. N-Acetyl-L-glutamate 5-semialdehyde + Orthophosphate + NADP+ <=> N-Acetyl-L-glutamate 5-phosphate + NADPH + H+ (R03443, EC 1.2.1.38). Catalysed by N-acetyl-gamma-glutamyl-phosphate reductase: argC (KMW28_05885).
4) N-Acetyl-L-glutamate 5-semialdehyde => N-Acetylornithine. N-Acetylornithine + 2-Oxoglutarate <=> N-Acetyl-L-glutamate 5-semialdehyde + L-Glutamate (R02283, EC 2.6.1.11). Catalysed by acetylornithine/N-succinyldiaminopimelate aminotransferase: KMW28_05890.
5) N-Acetylornithine + Carbamoyl phosphate => N-Acetyl-L-citrulline. Reaction R07245. No gene is listed for this step.
6) N-Acetyl-L-citrulline => L-Citrulline. N-Acetyl-L-citrulline + H2O <=> Acetate + L-Citrulline (R09107, EC 3.5.1.16). Catalysed by acetylornithine deacetylase: KMW28_05905.
7) L-Citrulline + L-Aspartate => N-(L-Arginino)succinate. ATP + L-Citrulline + L-Aspartate <=> AMP + Diphosphate + N-(L-Arginino)succinate (R01954, EC 6.3.4.5). Catalysed by argininosuccinate synthase: argG (KMW28_05880).
8) N-(L-Arginino)succinate => L-Arginine + Fumarate. N-(L-Arginino)succinate <=> Fumarate + L-Arginine (R01086, EC 4.3.2.1). Catalysed by argininosuccinate lyase: argH (KMW28_05910).

## Shikimate pathway, phosphoenolpyruvate + erythrose-4P => chorismate (module M00022, partly present)
1) Phosphoenolpyruvate + D-Erythrose 4-phosphate => 2-Dehydro-3-deoxy-D-arabino-heptonate 7-phosphate. Reaction R01826. No gene is listed for this step.
2) 2-Dehydro-3-deoxy-D-arabino-heptonate 7-phosphate => 3-Dehydroquinate. 2-Dehydro-3-deoxy-D-arabino-heptonate 7-phosphate <=> 3-Dehydroquinate + Orthophosphate (R03083, EC 4.2.3.4). Catalysed by 3-dehydroquinate synthase: aroB (KMW28_08465).
3) 3-Dehydroquinate => 3-Dehydroshikimate. 3-Dehydroquinate <=> 3-Dehydroshikimate + H2O (R03084, EC 4.2.1.10). Catalysed by 3-dehydroquinate dehydratase II: aroQ (KMW28_07735).
4) 3-Dehydroshikimate => Shikimate. Reaction R02413. No gene is listed for this step.
5) Shikimate => Shikimate 3-phosphate. ATP + Shikimate <=> ADP + Shikimate 3-phosphate (R02412, EC 2.7.1.71). Catalysed by shikimate kinase: KMW28_05825.
6) Shikimate 3-phosphate => 5-O-(1-Carboxyvinyl)-3-phosphoshikimate. Phosphoenolpyruvate + Shikimate 3-phosphate <=> Orthophosphate + 5-O-(1-Carboxyvinyl)-3-phosphoshikimate (R03460, EC 2.5.1.19). Catalysed by 3-phosphoshikimate 1-carboxyvinyltransferase: KMW28_19865.
7) 5-O-(1-Carboxyvinyl)-3-phosphoshikimate => Chorismate. 5-O-(1-Carboxyvinyl)-3-phosphoshikimate <=> Chorismate + Orthophosphate (R01714, EC 4.2.3.5). Catalysed by chorismate synthase: aroC (KMW28_16040).

## Phenylalanine biosynthesis, chorismate => phenylpyruvate => phenylalanine (module M00024, partly present)
1) Chorismate <=> Prephenate (R01715, EC 5.4.99.5). Catalysed by chorismate mutase: KMW28_08460; chorismate mutase / prephenate dehydratase: pheA (KMW28_07760).
2) Prephenate => Phenylpyruvate. Prephenate <=> Phenylpyruvate + H2O + CO2 (R01373, EC 4.2.1.51). Catalysed by chorismate mutase / prephenate dehydratase: pheA.
3) Phenylpyruvate => L-Phenylalanine. L-Phenylalanine + 2-Oxoglutarate <=> Phenylpyruvate + L-Glutamate (R00694, EC 2.6.1.1, 2.6.1.9). Catalysed by aspartate aminotransferase: KMW28_18525; histidinol-phosphate aminotransferase: hisC.

## Tyrosine biosynthesis, chorismate => HPP => tyrosine (module M00025, partly present)
1) Chorismate => Prephenate. Reaction R01715 (KMW28_08460, pheA), as in step 1 of module M00024.
2) Prephenate => 3-(4-Hydroxyphenyl)pyruvate. Prephenate + NAD+ <=> 3-(4-Hydroxyphenyl)pyruvate + CO2 + NADH + H+ (R01728, EC 1.3.1.12). Catalysed by prephenate dehydrogenase: KMW28_06520.
3) 3-(4-Hydroxyphenyl)pyruvate => L-Tyrosine. L-Tyrosine + 2-Oxoglutarate <=> 3-(4-Hydroxyphenyl)pyruvate + L-Glutamate (R00734, EC 2.6.1.1, 2.6.1.9). Catalysed by aspartate aminotransferase: KMW28_18525; histidinol-phosphate aminotransferase: hisC.

## Isoleucine biosynthesis, pyruvate => 2-oxobutanoate (module M00535, partly present)
1) Pyruvate => (R)-2-Methylmalate. Reaction R07399. No gene is listed for this step.
2) (R)-2-Methylmalate => 2-Methylmaleate. (R)-2-Methylmalate <=> 2-Methylmaleate + H2O (R03896, EC 4.2.1.35). Catalysed by 3-isopropylmalate/(R)-2-methylmalate dehydratase large subunit: leuC (KMW28_00935); 3-isopropylmalate/(R)-2-methylmalate dehydratase small subunit: leuD (KMW28_00930).
3) 2-Methylmaleate => D-erythro-3-Methylmalate. 2-Methylmaleate + H2O <=> D-erythro-3-Methylmalate (R03898, EC 4.2.1.35). Catalysed by 3-isopropylmalate/(R)-2-methylmalate dehydratase large subunit: leuC; 3-isopropylmalate/(R)-2-methylmalate dehydratase small subunit: leuD.
4) D-erythro-3-Methylmalate => 2-Oxobutanoate. 2-Oxobutanoate + CO2 + NADH + H+ <=> D-erythro-3-Methylmalate + NAD+ (R00994, EC 1.1.1.85). Catalysed by 3-isopropylmalate dehydrogenase: leuB (KMW28_00925).

## Serine biosynthesis, glycerate-3P => serine (module M00020, partly present)
1) 3-Phospho-D-glycerate <=> 3-Phosphonooxypyruvate. 3-Phospho-D-glycerate + NAD+ <=> 3-Phosphonooxypyruvate + NADH + H+ (R01513, EC 1.1.1.95). Catalysed by D-3-phosphoglycerate dehydrogenase / 2-oxoglutarate reductase: KMW28_02900, serA (KMW28_07830).
2) 3-Phosphonooxypyruvate <=> O-Phospho-L-serine. O-Phospho-L-serine + 2-Oxoglutarate <=> 3-Phosphonooxypyruvate + L-Glutamate (R04173, EC 2.6.1.52). Catalysed by phosphoserine aminotransferase: KMW28_08770.
3) O-Phospho-L-serine => L-Serine. Reaction R00582. No gene is listed for this step.

## Formaldehyde assimilation, ribulose monophosphate pathway (module M00345, partly present)
1) D-Ribulose 5-phosphate + Formaldehyde <=> D-arabino-Hex-3-ulose 6-phosphate. Reaction R05338. No gene is listed for this step.
2) D-arabino-Hex-3-ulose 6-phosphate <=> D-Fructose 6-phosphate. Reaction R05339. No gene is listed for this step.
3) D-Fructose 6-phosphate <=> D-Fructose 1,6-bisphosphate. ATP + D-Fructose 6-phosphate <=> ADP + D-Fructose 1,6-bisphosphate (R00756, EC 2.7.1.11). Catalysed by 6-phosphofructokinase 1: KMW28_16090, pfkA (KMW28_19665).
4) D-Fructose 1,6-bisphosphate <=> D-Glyceraldehyde 3-phosphate. D-Fructose 1,6-bisphosphate <=> Glycerone phosphate + D-Glyceraldehyde 3-phosphate (R01068, EC 4.1.2.13). Catalysed by fructose-bisphosphate aldolase, class II: fbaA (KMW28_16025).

## Further reactions
L-Threonine => 2-Oxobutanoate. L-Threonine <=> 2-Oxobutanoate + Ammonia (R00996, EC 4.3.1.19). Catalysed by threonine dehydratase: ilvA (KMW28_15770).
L-Methionine => S-Adenosyl-L-methionine. Orthophosphate + Diphosphate + S-Adenosyl-L-methionine <=> ATP + L-Methionine + H2O (R00177, EC 2.5.1.6). Catalysed by S-adenosylmethionine synthetase: metK (KMW28_16005).
N-Acetylornithine => L-Ornithine. N-Acetylornithine + H2O <=> Acetate + L-Ornithine (R00669, EC 3.5.1.16). Catalysed by acetylornithine deacetylase: KMW28_05905.
L-Arginine => L-Ornithine + Urea. L-Arginine + H2O <=> L-Ornithine + Urea (R00551, EC 3.5.3.1). Catalysed by arginase: rocF (KMW28_08405).
L-Arogenate => L-Phenylalanine. L-Arogenate <=> L-Phenylalanine + H2O + CO2 (R00691, EC 4.2.1.51). Catalysed by chorismate mutase / prephenate dehydratase: pheA.
L-Serine + L-Homocysteine => L-Cystathionine. L-Serine + L-Homocysteine <=> L-Cystathionine + H2O (R01290, EC 4.2.1.22). Catalysed by cystathionine beta-synthase: KMW28_00265.
D-Ribose 5-phosphate => 5-Phospho-alpha-D-ribose 1-diphosphate. ATP + D-Ribose 5-phosphate <=> AMP + 5-Phospho-alpha-D-ribose 1-diphosphate (R01049, EC 2.7.6.1). Catalysed by ribose-phosphate pyrophosphokinase: KMW28_00710.
Pyruvate => Oxaloacetate. ATP + Pyruvate + HCO3- <=> ADP + Orthophosphate + Oxaloacetate (R00344, EC 6.4.1.1). Catalysed by pyruvate carboxylase subunit A: accC (KMW28_15500); pyruvate carboxylase subunit B: KMW28_10490, KMW28_18110.
3-Methyl-2-oxobutanoic acid => alpha-Isopropylmalate. alpha-Isopropylmalate + CoA <=> Acetyl-CoA + 3-Methyl-2-oxobutanoic acid + H2O (R01213, EC 2.3.3.13). Catalysed by 2-isopropylmalate synthase: KMW28_16975.
alpha-Isopropylmalate => (2R,3S)-3-Isopropylmalate. (2R,3S)-3-Isopropylmalate <=> alpha-Isopropylmalate (R10170, EC 4.2.1.33). Catalysed by 3-isopropylmalate/(R)-2-methylmalate dehydratase large subunit: leuC; 3-isopropylmalate/(R)-2-methylmalate dehydratase small subunit: leuD.
(2R,3S)-3-Isopropylmalate => 4-Methyl-2-oxopentanoate. (2R,3S)-3-Isopropylmalate + NAD+ <=> 4-Methyl-2-oxopentanoate + CO2 + NADH + H+ (R10052, EC 1.1.1.85). Catalysed by 3-isopropylmalate dehydrogenase: leuB.
L-Aspartate <=> Oxaloacetate. L-Aspartate + 2-Oxoglutarate <=> Oxaloacetate + L-Glutamate (R00355, EC 2.6.1.1). Catalysed by aspartate aminotransferase: KMW28_18525.
L-Aspartate => L-Asparagine. ATP + L-Aspartate + L-Glutamine + H2O <=> AMP + Diphosphate + L-Asparagine + L-Glutamate (R00578, EC 6.3.5.4). Catalysed by asparagine synthase (glutamine-hydrolysing): asnB (KMW28_15720).
L-Glutamate => L-Glutamine. ATP + L-Glutamate + Ammonia <=> ADP + Orthophosphate + L-Glutamine (R00253, EC 6.3.1.2). Catalysed by glutamine synthetase: KMW28_08395, KMW28_14110, KMW28_16430.
L-Glutamine => L-Glutamate. 2 L-Glutamate + NADP+ <=> L-Glutamine + 2-Oxoglutarate + NADPH + H+ (R00114, EC 1.4.1.13). Catalysed by glutamate synthase (NADPH) large chain: gltB (KMW28_08185); glutamate synthase (NADPH) small chain: KMW28_08190.
L-Threonine <=> Glycine. L-Threonine <=> Glycine + Acetaldehyde (R00751, EC 4.1.2.48). Catalysed by threonine aldolase: KMW28_02205.
Glycine <=> L-Serine. 5,10-Methylenetetrahydrofolate + Glycine + H2O <=> Tetrahydrofolate + L-Serine (R00945, EC 2.1.2.1). Catalysed by glycine hydroxymethyltransferase: KMW28_20280.
L-Serine => Pyruvate. L-Serine <=> Pyruvate + Ammonia (R00220, EC 4.3.1.17, 4.3.1.19). Catalysed by L-serine dehydratase: sdaAB (KMW28_10740), sdaAA (KMW28_18395); threonine dehydratase: ilvA.
(S)-1-Pyrroline-5-carboxylate => L-Proline. L-Proline + NAD+ <=> (S)-1-Pyrroline-5-carboxylate + NADH + H+ (R01248, EC 1.5.1.2). Catalysed by pyrroline-5-carboxylate reductase: proC.
O-Phospho-L-serine => L-Cysteine. O-Phospho-L-serine + Hydrogen sulfide <=> L-Cysteine + Orthophosphate (R07274, EC 2.5.1.47). Catalysed by cysteine synthase: cysK.
L-Phenylalanine => L-Tyrosine. Tetrahydrobiopterin + L-Phenylalanine + Oxygen <=> Dihydrobiopterin + L-Tyrosine + H2O (R01795, EC 1.14.16.1). Catalysed by phenylalanine-4-hydroxylase: KMW28_10370.
O-Acetyl-L-serine => S-Sulfo-L-cysteine. O-Acetyl-L-serine + Thiosulfate <=> S-Sulfo-L-cysteine + Acetate (R03132, EC 2.5.1.144). Catalysed by S-sulfo-L-cysteine synthase (O-acetyl-L-serine-dependent): cysM (KMW28_09565).
L-Histidinol => L-Histidine. L-Histidinol + 2 NAD+ + H2O <=> L-Histidine + 2 NADH + 2 H+ (R01158, EC 1.1.1.23). Catalysed by histidinol dehydrogenase: hisD.
L-Leucine <=> 4-Methyl-2-oxopentanoate. L-Leucine + 2-Oxoglutarate <=> 4-Methyl-2-oxopentanoate + L-Glutamate (R01090, EC 2.6.1.42). Catalysed by branched-chain amino acid aminotransferase: KMW28_06990, ilvE, KMW28_17760.

## Modules complete in this genome
Valine/isoleucine biosynthesis, pyruvate => valine / 2-oxobutanoate => isoleucine (M00019)
Cysteine biosynthesis, serine => cysteine (M00021)
Tryptophan biosynthesis, chorismate => tryptophan (M00023)
Histidine biosynthesis, PRPP => histidine (M00026)
Citrate cycle, first carbon oxidation, oxaloacetate => 2-oxoglutarate (M00010)
Glycolysis, core module involving three-carbon compounds (M00002)
PRPP biosynthesis, ribose-5P => PRPP (M00005)
Pentose phosphate pathway, non-oxidative phase, fructose-6P => ribose-5P (M00007)
Proline biosynthesis, glutamate => proline (M00015)
Threonine biosynthesis, aspartate => homoserine => threonine (M00018)
Isoleucine biosynthesis, threonine => 2-oxobutanoate => isoleucine (M00570)
Leucine biosynthesis, 2-oxoisovalerate => 2-oxoisocaproate (M00432)
